# Folate Biosynthesis (SMP0429869)

Organism: Escherichia albertii TW07627
Category: Metabolite Pathway / Metabolic
Propagated by homology from SMP0000925

## Summary
The biosynthesis of folic acid begins as a product of purine nucleotides de novo biosynthesis pathway. Purine nucleotides are involved in a reaction with water through a GTP cyclohydrolase 1 protein complex, resulting in a hydrogen ion, formic acid and 7,8-dihydroneopterin 3-triphosphate. The latter compound is dephosphorylated through a dihydroneopterin triphosphate pyrophosphohydrolase resulting in the release of a pyrophosphate, hydrogen ion and 7,8-dihydroneopterin 3-phosphate. The latter product reacts with water spontaneously resulting in the release of a phosphate and a 7,8 -dihydroneopterin. 7,8 -dihydroneopterin reacts with a dihydroneopterin aldolase, releasing a glycoaldehyde and 6-hydroxymethyl-7,9-dihydropterin. Continuing, 6-hydroxymethyl-7,9-dihydropterin is phosphorylated with a ATP-driven 6-hydroxymethyl-7,8-dihydropterin pyrophosphokinase resulting in a (2-amino-4-hydroxy-7,8-dihydropteridin-6-yl)methyl diphosphate. Chorismate is metabolized by reacting with L-glutamine through a 4-amino-4-deoxychorismate synthase resulting in L-glutamic acid and 4-amino-4-deoxychorismate. The latter product is then catalyzed via an aminodeoxychorismate lyase resulting in pyruvic acid, hydrogen ion and p-aminobenzoic acid. (2-amino-4-hydroxy-7,8-dihydropteridin-6-yl)methyl diphosphate and p-aminobenzoic acid react with the help of a dihydropteroate synthase resulting in pyrophosphate and 7,8-dihydropteroic acid. This compound then reacts with L-glutamic acid through an ATP driven bifunctional folylpolyglutamate synthease / dihydrofolate synthease resulting in a 7,8-dihydrofolate monoglutamate. 7,8-dihydrofolate monoglutamate is then reduced via a NADPH mediated dihydrofolate reductase resulting in a tetrahydrofate which will continue and become a metabolite of the folate pathway